Nostoc-punctiforme (paromita98/RECONSTRUCTION-OF-GENOME-SCALE-METABOLIC-MODEL): anandamide biosynthesis II
Organism: Nostoc punctiforme
21 reactions and 1 gene.

1. CDP-choline:1,2-diacyl-sn-glycerol cholinephosphotransferase (rxn05971_c0), EC 2.7.8.2, 2.7.8.16
   CDPcholine + 1,2-Diacyl-sn-glycerol -> H+ + CMP + Lecithin  (cytosol)

2. Acyl-CoA:2-acyl-sn-glycerol-3-phosphate O-acyltransferase (rxn06141_c0), EC 2.3.1.51
   Acyl-CoA + 2-Acyl-sn-glycerol 3-phosphate -> H+ + CoA + 1,2-diacyl-sn-glycerol 3-phosphate  (cytosol)
   Genes: NC_010628_1_4930731_4930063

3. CDP-choline:1-alkyl-2-acetylglycerol cholinephosphotransferase (rxn06652_c0), EC 2.7.8.2, 2.7.8.16
   CDPcholine + 1-Alkyl-2-acetyl-sn-glycerol <-> H+ + CMP + 2-Acetyl-1-alkyl-sn-glycero-3-phosphocholine  (cytosol)

4. CMP-N-trimethyl-2-aminoethylphosphonate:1,2-diacylglycerol cholinephosphotransferase (rxn06812_c0), EC 2.7.8.2, 2.7.8.16
   CMP-2-trimethylaminoethylphosphonate + 1,2-Diacyl-sn-glycerol <-> H+ + CMP + Diacylglyceryl-2-trimethylaminoethylphosphonate  (cytosol)

5. rxn07266 (rxn07266_c0), EC 2.7.8.2, 2.7.8.16
   CDPcholine + 1-Alkyl-2-acylglycerol <-> H+ + CMP + 1-Radyl-2-acyl-sn-glycero-3-phosphocholine  (cytosol)

6. 1-tetradecanoyl-sn-glycerol 3-phosphate O-acyltransferase (n-C12:0) (rxn08083_c0), EC 2.3.1.51
   H+ + Dodecanoyl-ACP + 1-dodecanoyl-sn-glycerol 3-phosphate -> ACP + 1,2-didodecanoyl-sn-glycerol 3-phosphate  (cytosol)
   Genes: NC_010628_1_4930731_4930063

7. 1-tetradecanoyl-sn-glycerol 3-phosphate O-acyltransferase (n-C14:0) (rxn08084_c0), EC 2.3.1.51
   H+ + Myristoyl-ACP + 1-tetradecanoyl-sn-glycerol 3-phosphate <-> ACP + 1,2-ditetradecanoyl-sn-glycerol 3-phosphate  (cytosol)
   Genes: NC_010628_1_4930731_4930063

8. 1-tetradec-7-enoyl-sn-glycerol 3-phosphate O-acyltransferase (n-C14:1) (rxn08085_c0), EC 2.3.1.51
   Tetradecenoyl-ACP + 1-tetradec-7-enoyl-sn-glycerol 3-phosphate -> ACP + 1,2-ditetradec-7-enoyl-sn-glycerol 3-phosphate  (cytosol)
   Genes: NC_010628_1_4930731_4930063

9. 1-hexadecanoyl-sn-glycerol 3-phosphate O-acyltransferase (n-C16:0) (rxn08086_c0), EC 2.3.1.51
   Palmitoyl-ACP + 1-hexadecanoyl-sn-glycerol 3-phosphate -> ACP + 1,2-dihexadecanoyl-sn-glycerol 3-phosphate  (cytosol)
   Genes: NC_010628_1_4930731_4930063

10. 1-hexadec-7-enoyl-sn-glycerol 3-phosphate O-acyltransferase (n-C16:1) (rxn08087_c0), EC 2.3.1.51
   Hexadecenoyl-ACP + 1-hexadec-9-enoyl-sn-glycerol 3-phosphate -> ACP + 1,2-dihexadec-9-enoyl-sn-glycerol 3-phosphate  (cytosol)
   Genes: NC_010628_1_4930731_4930063

11. 1-octadecanoyl-sn-glycerol 3-phosphate O-acyltransferase (n-C18:0) (rxn08088_c0), EC 2.3.1.51
   H+ + Octadecanoyl-ACP + 1-octadecanoyl-sn-glycerol 3-phosphate -> ACP + 1,2-dioctadecanoyl-sn-glycerol 3-phosphate  (cytosol)
   Genes: NC_010628_1_4930731_4930063

12. 1-octadec-7-enoyl-sn-glycerol 3-phosphate O-acyltransferase (n-C18:1) (rxn08089_c0), EC 2.3.1.51
   Octadecenoyl-ACP + 1-octadec-11-enoyl-sn-glycerol 3-phosphate -> ACP + 1,2-dioctadec-11-enoyl-sn-glycerol 3-phosphate  (cytosol)
   Genes: NC_010628_1_4930731_4930063

13. palmitoyl-1-acylglycerol-3-phosphate O-acyltransferase (rxn10211_c0), EC 2.3.1.51
   Palmitoyl-CoA + 1-hexadecanoyl-sn-glycerol 3-phosphate -> CoA + 1,2-dihexadecanoyl-sn-glycerol 3-phosphate  (cytosol)
   Genes: NC_010628_1_4930731_4930063

14. myristoyl-1-acylglycerol-3-phosphate O-acyltransferase (rxn10212_c0), EC 2.3.1.51
   H+ + Myristoyl-CoA + 1-tetradecanoyl-sn-glycerol 3-phosphate -> CoA + 1,2-ditetradecanoyl-sn-glycerol 3-phosphate  (cytosol)
   Genes: NC_010628_1_4930731_4930063

15. stearoyl-1-acylglycerol-3-phosphate O-acyltransferase (rxn10213_c0), EC 2.3.1.51
   H+ + strcoa + 1-octadecanoyl-sn-glycerol 3-phosphate -> CoA + 1,2-dioctadecanoyl-sn-glycerol 3-phosphate  (cytosol)
   Genes: NC_010628_1_4930731_4930063

16. isoheptadecanoyl-1-acylglycerol-3-phosphate O-acyltransferase (rxn10214_c0), EC 2.3.1.51
   fa11coa + 1-isoheptadecanoyl-sn-glycerol 3-phosphate -> H+ + CoA + 1,2-diisoheptadecanoyl-sn-glycerol 3-phosphate  (cytosol)
   Genes: NC_010628_1_4930731_4930063

17. anteisoheptadecanoyl-1-acylglycerol-3-phosphate O-acyltransferase (rxn10215_c0), EC 2.3.1.51
   fa12coa + 1-anteisoheptadecanoyl-sn-glycerol 3-phosphate -> H+ + CoA + 1,2-dianteisoheptadecanoyl-sn-glycerol 3-phosphate  (cytosol)
   Genes: NC_010628_1_4930731_4930063

18. isotetradecanoyl-1-acylglycerol-3-phosphate O-acyltransferase (rxn10216_c0), EC 2.3.1.51
   fa1coa + 1-isotetradecanoyl-sn-glycerol 3-phosphate -> H+ + CoA + 1,2-diisotetradecanoyl-sn-glycerol 3-phosphate  (cytosol)
   Genes: NC_010628_1_4930731_4930063

19. isopentadecanoyl-1-acylglycerol-3-phosphate O-acyltransferase (rxn10217_c0), EC 2.3.1.51
   fa3coa + 1-isopentadecanoyl-sn-glycerol 3-phosphate -> H+ + CoA + 1,2-diisopentadecanoyl-sn-glycerol 3-phosphate  (cytosol)
   Genes: NC_010628_1_4930731_4930063

20. anteisopentadecanoyl-1-acylglycerol-3-phosphate O-acyltransferase (rxn10218_c0), EC 2.3.1.51
   fa4coa + 1-anteisopentadecanoyl-sn-glycerol 3-phosphate -> H+ + CoA + 1,2-dianteisopentadecanoyl-sn-glycerol 3-phosphate  (cytosol)
   Genes: NC_010628_1_4930731_4930063

21. isohexadecanoyl-1-acylglycerol-3-phosphate O-acyltransferase (rxn10219_c0), EC 2.3.1.51
   fa6coa + 1-isohexadecanoyl-sn-glycerol 3-phosphate -> H+ + CoA + 1,2-diisohexadecanoyl-sn-glycerol 3-phosphate  (cytosol)
   Genes: NC_010628_1_4930731_4930063